One subsystem of SRR9206111.asm1 (Gibbons-Lab/2021_microbiome_course_data), a genome-scale metabolic model of an organism or community that the file does not name: 3 reactions and 6 genes.
The model file names no subsystems; reactions are grouped by the subsystem or pathway that their identifiers have in BiGG, VMH, KEGG or MetaCyc, so a group may be only a fragment of its pathway.

- FMN C17H19N4O9P + H2O => Phosphate + Riboflavin C17H20N4O6 in the cytosol. Acid phosphatase (FMN) (EC 3.1.3.102, 3.1.3.2), encoded by k141_1103_37 or k141_899_1. Rhea 35587, 35588; KEGG R00548; MetaNetX MNXR95393.
- GTP + 3 H2O => 2 5 Diamino 6 hydroxy 4 5 phosphoribosylamino pyrimidine + Formate + 2 H+ + Diphosphate in the cytosol. GTP cyclohydrolase II, encoded by k141_1212_8 or k141_371_105. MetaNetX MNXR100454.
- 2 5 Diamino 6 hydroxy 4 5 phosphoribosylamino pyrimidine + H2O + H+ => 5-Amino-6-(5'-phosphoribosylamino)uracil + Ammonium in the cytosol. Diaminohydroxyphosphoribosylaminopyrimidine deaminase, encoded by k141_371_22 or k141_900_6. MetaNetX MNXR97430.

Subsystem: Riboflavin metabolism